Pathway: Biosynthesis of siderophore group nonribosomal peptides - Streptomyces sp. RPA4-5
KEGG pathway srpa01053
Organism: Streptomyces sp. RPA4-5 (Prokaryotes > Bacteria > Actinomycetota > Streptomyces)
Genes are placed on KEGG's reference pathway by orthology. The organism may not use every step.
Only part of this genome's gene assignments is listed here.
Class: Metabolism > Metabolism of terpenoids and polyketides

[Reactions]
- 2,3-Dihydroxybenzoate => Enterochelin. 6 ATP + 3 2,3-Dihydroxybenzoate + 3 L-Serine <=> Enterochelin + 6 AMP + 6 Diphosphate (R07644, EC 6.3.2.14). Catalysed by enterobactin synthetase component D / holo-[acyl-carrier protein] synthase: HEP86_31045.
